A KEGG organism pathway
Organism: Clarias gariepinus (North African catfish) (Eukaryotes > Animals > Fishes > Siluriformes) (part 9 of 12)
The steps and any description are KEGG's general ones. This genome's genes are matched to them by orthology.

## Further reactions
* NAD+ <=> NADP+. NADPH + NAD+ + H+ <=> NADP+ + NADH + H+ (R13176, EC 7.1.1.1). Catalysed by proton-translocating NAD(P)+ transhydrogenase: nnt (128507672), 128527499.
* dGDP <=> dGTP. dGTP + Pyruvate <=> dGDP + Phosphoenolpyruvate (R01858, EC 2.7.1.40). Catalysed by pyruvate kinase: pkmb, pklr, pkma.
* dGDP <=> dGMP. ATP + dGMP <=> ADP + dGDP (R02090, EC 2.7.4.8). Catalysed by guanylate kinase: 128527752.
* dCDP <=> dCMP. ATP + dCMP <=> ADP + dCDP (R01665, EC 2.7.4.14). Catalysed by UMP-CMP kinase: cmpk1.
* dCDP <=> dCMP. dCDP + H2O <=> dCMP + Orthophosphate (R01667, EC 3.6.1.12). Catalysed by dCTP diphosphatase: dctpp1.
* Links Enzyme N6-(lipoyl)lysine + 4-Methyl-2-oxopentanoate and [Dihydrolipoyllysine-residue (2-methylpropanoyl)transferase] S-(3-methylbutanoyl)dihydrolipoyllysine. 4-Methyl-2-oxopentanoate + Enzyme N6-(lipoyl)lysine <=> [Dihydrolipoyllysine-residue (2-methylpropanoyl)transferase] S-(3-methylbutanoyl)dihydrolipoyllysine + CO2 (R01702, EC 1.2.4.4). Catalysed by 2-oxoisovalerate dehydrogenase E1 component subunit alpha: bckdha; 2-oxoisovalerate dehydrogenase E1 component subunit beta: bckdhb.
* L-Arginine <=> N(omega)-Hydroxyarginine. L-Arginine + Oxygen + NADPH + H+ <=> N(omega)-Hydroxyarginine + NADP+ + H2O (R00558, EC 1.14.13.39). Catalysed by nitric-oxide synthase, brain: nos1 (128509765).
* N(omega)-Hydroxyarginine <=> Nitric oxide. NADPH + 2 N(omega)-Hydroxyarginine + 2 Oxygen + H+ <=> NADP+ + 2 Nitric oxide + 2 L-Citrulline + 2 H2O (R00111, EC 1.14.13.39). Catalysed by nitric-oxide synthase, brain: nos1.
* 4-Guanidinobutanoate <=> 4-Aminobutanoate. L-Arginine + 4-Aminobutanoate <=> L-Ornithine + 4-Guanidinobutanoate (R01989, EC 2.1.4.1). Catalysed by glycine amidinotransferase: gatm.
* 4-Aminobutanoate <=> Homocarnosine. Homocarnosine + H2O <=> 4-Aminobutanoate + L-Histidine (R01992, EC 3.4.13.18). Catalysed by cytosolic nonspecific dipeptidase: cndp2.
* 4-Guanidinobutanoate <=> 4-Aminobutanoate. 4-Guanidinobutanoate + H2O <=> 4-Aminobutanoate + Urea (R01990, EC 3.5.3.7). Catalysed by taurocyamine/4-guanidinobutanoate/3-guanidinopropanoate hydrolase: agmat (128509958).
* D-Arginine <=> 5-Guanidino-2-oxopentanoate. D-Arginine + H2O + Oxygen <=> 5-Guanidino-2-oxopentanoate + Ammonia + Hydrogen peroxide (R02923, EC 1.4.3.3). Catalysed by D-amino-acid oxidase: 128509398.
* L-Citrulline <=> L-Arginine. 2 L-Arginine + 4 Oxygen + 3 NADPH + 3 H+ <=> 2 Nitric oxide + 2 L-Citrulline + 3 NADP+ + 4 H2O (R00557, EC 1.14.13.39). Catalysed by nitric-oxide synthase, brain: nos1.
* Pyridoxal phosphate <=> Pyridoxamine phosphate. Pyridoxamine phosphate + H2O + Oxygen <=> Pyridoxal phosphate + Ammonia + Hydrogen peroxide (R00277, EC 1.4.3.5). Catalysed by pyridoxamine 5'-phosphate oxidase: pnpo.
* Pyridoxamine phosphate <=> Pyridoxamine. ATP + Pyridoxamine <=> ADP + Pyridoxamine phosphate (R02493, EC 2.7.1.35). Catalysed by pyridoxine kinase: pdxkb, 128524148.
* Pyridoxamine phosphate <=> Pyridoxamine. Pyridoxamine + Orthophosphate <=> Pyridoxamine phosphate + H2O (R02494, EC 3.1.3.74). Catalysed by pyridoxal phosphatase: pdxp; pyridoxal phosphate phosphatase PHOSPHO2: phospho2.
* D-Gluconic acid <=> D-Glucono-1,5-lactone. D-Glucono-1,5-lactone + H2O <=> D-Gluconic acid (R01519, EC 3.1.1.17). Catalysed by gluconolactonase: rgn.
* Tryptamine <=> Indole-3-acetaldehyde. Tryptamine + H2O + Oxygen <=> Indole-3-acetaldehyde + Ammonia + Hydrogen peroxide (R02173, EC 1.4.3.22, 1.4.3.4). Catalysed by monoamine oxidase: si:ch211-127i16.2, maoa; diamine oxidase: aoc1 (128519750).
* Pregnenolone <=> 3beta-Hydroxypregn-5-en-20-one sulfate. Pregnenolone + Sulfate <=> 3beta-Hydroxypregn-5-en-20-one sulfate + H2O (R08942, EC 3.1.6.2). Catalysed by steryl-sulfatase: sts.
* Androstenedione <=> 11beta-Hydroxyandrost-4-ene-3,17-dione. 2 Reduced adrenal ferredoxin + Androstenedione + Oxygen + 2 H+ <=> 11beta-Hydroxyandrost-4-ene-3,17-dione + 2 Oxidized adrenal ferredoxin + H2O (R02725, EC 1.14.15.4). Catalysed by steroid 11beta-monooxygenase: 128520287.
* 11beta-Hydroxyandrost-4-ene-3,17-dione <=> Adrenosterone. 11beta-Hydroxyandrost-4-ene-3,17-dione + NADP+ <=> Adrenosterone + NADPH + H+ (R04758, EC 1.1.1.146). Catalysed by corticosteroid 11-beta-dehydrogenase isozyme 1: hsd11b1la.
* Androstenedione <=> 5alpha-Androstane-3,17-dione. 5alpha-Androstane-3,17-dione + NADP+ <=> Androstenedione + NADPH + H+ (R10242, EC 1.3.1.22). Catalysed by 3-oxo-5-alpha-steroid 4-dehydrogenase 1: srd5a1; 3-oxo-5-alpha-steroid 4-dehydrogenase 2: srd5a2a; 3-oxo-5-alpha-steroid 4-dehydrogenase 3 / polyprenol reductase: srd5a3.
* 5alpha-Androstane-3,17-dione <=> Dihydrotestosterone. 5alpha-Androstane-3,17-dione + NADPH + H+ <=> Dihydrotestosterone + NADP+ (R13220, EC 1.1.1.64). Catalysed by testosterone 17beta-dehydrogenase (NADP+): hsd17b3.
* Androsterone <=> 5alpha-Androstane-3,17-dione. Androsterone + NAD+ <=> 5alpha-Androstane-3,17-dione + NADH + H+ (R02476, EC 1.1.1.-). Catalysed by 11-cis-retinol dehydrogenase / 3alpha-hydroxysteroid dehydrogenase: rdh5.
* Androsterone <=> Androsterone glucuronide. Androsterone + UDP-glucuronate <=> Androsterone glucuronide + UDP (R02478, EC 2.4.1.17). Catalysed by glucuronosyltransferase: 128506483, 128512136, 128514422, 128523891, 128529927, 128530383.
* Progesterone <=> 5beta-Pregnane-3,20-dione. 5beta-Pregnane-3,20-dione + Acceptor <=> Progesterone + Reduced acceptor (R02215, EC 1.3.99.6). Catalysed by 3-oxo-5-beta-steroid 4-dehydrogenase: 128533907.
* Progesterone <=> 11beta-Hydroxyprogesterone. Progesterone + 2 Reduced ferredoxin + Oxygen + 2 H+ <=> 11beta-Hydroxyprogesterone + 2 Oxidized ferredoxin + H2O (R02218, EC 1.14.15.4). Catalysed by steroid 11beta-monooxygenase: 128520287.
* 11beta-Hydroxyprogesterone <=> Corticosterone. 11beta-Hydroxyprogesterone + [Reduced NADPH---hemoprotein reductase] + Oxygen <=> Corticosterone + [Oxidized NADPH---hemoprotein reductase] + H2O (R03849, EC 1.14.14.16). Catalysed by steroid 21-monooxygenase: cyp21a2.
* Progesterone <=> 5beta-Pregnane-3,20-dione. Progesterone + NADPH + H+ <=> 5beta-Pregnane-3,20-dione + NADP+ (R02219, EC 1.3.1.3). Catalysed by 3-oxo-5-beta-steroid 4-dehydrogenase: 128533907.
* Dehydroepiandrosterone <=> Dehydroepiandrosterone sulfate. Dehydroepiandrosterone sulfate + H2O <=> Dehydroepiandrosterone + Sulfate (R03404, EC 3.1.6.2). Catalysed by steryl-sulfatase: sts.
* Estrone <=> Estradiol-17beta. Estradiol-17beta + NAD+ <=> Estrone + NADH + H+ (R02352, EC 1.1.1.62). Catalysed by 17beta-estradiol 17-dehydrogenase: hsd17b1 (128544871); 17beta-estradiol 17-dehydrogenase / very-long-chain 3-oxoacyl-CoA reductase: hsd17b12a (128511028), hsd20b2 (128512169), hsd17b12b (128519452); 17beta-estradiol 17-dehydrogenase / 3alpha(17beta)-hydroxysteroid dehydrogenase (NAD+): hsd17b2; 17beta-estradiol 17-dehydrogenase / 3beta-hydroxysteroid 3-dehydrogenase: hsd17b7.
* Testosterone <=> Androstenediol. Testosterone + H+ + NADH <=> Androstenediol + NAD+ (R02499, EC 1.1.1.145, 5.3.3.1). Catalysed by 3beta-hydroxy-Delta5-steroid dehydrogenase / steroid Delta-isomerase: hsd3b1.
* Estriol <=> 16alpha-Hydroxyestrone. Estriol + NAD+ <=> 16alpha-Hydroxyestrone + NADH + H+ (R04681, EC 1.1.1.62). Catalysed by 17beta-estradiol 17-dehydrogenase: hsd17b1; 17beta-estradiol 17-dehydrogenase / very-long-chain 3-oxoacyl-CoA reductase: hsd17b12a, hsd20b2, hsd17b12b; 17beta-estradiol 17-dehydrogenase / 3alpha(17beta)-hydroxysteroid dehydrogenase (NAD+): hsd17b2; 17beta-estradiol 17-dehydrogenase / 3beta-hydroxysteroid 3-dehydrogenase: hsd17b7.
* Estriol <=> 16alpha-Hydroxyestrone. Estriol + NADP+ <=> 16alpha-Hydroxyestrone + NADPH + H+ (R04682, EC 1.1.1.62). Catalysed by 17beta-estradiol 17-dehydrogenase: hsd17b1; 17beta-estradiol 17-dehydrogenase / very-long-chain 3-oxoacyl-CoA reductase: hsd17b12a, hsd20b2, hsd17b12b; 17beta-estradiol 17-dehydrogenase / 3alpha(17beta)-hydroxysteroid dehydrogenase (NAD+): hsd17b2; 17beta-estradiol 17-dehydrogenase / 3beta-hydroxysteroid 3-dehydrogenase: hsd17b7.
* Estrone <=> Estradiol-17beta. Estradiol-17beta + NADP+ <=> Estrone + NADPH + H+ (R02353, EC 1.1.1.62). Catalysed by 17beta-estradiol 17-dehydrogenase: hsd17b1; 17beta-estradiol 17-dehydrogenase / very-long-chain 3-oxoacyl-CoA reductase: hsd17b12a, hsd20b2, hsd17b12b; 17beta-estradiol 17-dehydrogenase / 3alpha(17beta)-hydroxysteroid dehydrogenase (NAD+): hsd17b2; 17beta-estradiol 17-dehydrogenase / 3beta-hydroxysteroid 3-dehydrogenase: hsd17b7.
* Thymine <=> Thymidine. Thymidine + Orthophosphate <=> Thymine + 2-Deoxy-D-ribose 1-phosphate (R01570, EC 2.4.2.4). Catalysed by thymidine phosphorylase: tymp (128534431).
* Thymidine <=> dTMP. ATP + Thymidine <=> ADP + dTMP (R01567, EC 2.7.1.21). Catalysed by thymidine kinase: tk2 (128518959), tk1 (128542901).
* dTMP <=> dTDP. dTDP + H2O <=> dTMP + Orthophosphate (R02092, EC 3.6.1.5). Catalysed by apyrase: entpd3, entpd8, entpd1.
* dTDP <=> dTTP. dTTP + H2O <=> dTDP + Orthophosphate (R02095, EC 3.6.1.5). Catalysed by apyrase: entpd3, entpd8, entpd1.
* dTTP <=> dTMP. dTTP + H2O <=> dTMP + Diphosphate (R11323, EC 3.6.1.9, 3.6.1.-). Catalysed by ectonucleotide pyrophosphatase/phosphodiesterase family member 1/3: 128510938, enpp1; putative bifunctional nucleoside triphosphate pyrophosphatase / methyltransferase: asmtl.
* Thymidine <=> dTMP. dTMP + H2O <=> Thymidine + Orthophosphate (R01569, EC 3.1.3.5, 3.1.3.89). Catalysed by 5'-nucleotidase: nt5c2b, nt5c1bb, nt5c1aa, nt5c2a, nt5c1ab, 128540885, nt5c2l1; 5'-deoxynucleotidase: hddc2; 5'-nucleotidase: nt5e.
* iGb4-Cer + UDP-N-acetyl-D-galactosamine <=> (Gal)2 (GalNAc)2 (Glc)1 (Cer)1. UDP-N-acetyl-D-galactosamine + iGb4-Cer <=> UDP + G02977 (R11322, EC 2.4.1.88). Catalysed by globoside alpha-N-acetylgalactosaminyltransferase: 128511785.
* Thomsen-Friedenreich antigen <=> Sialyl T antigen. CMP-N-acetylneuraminate + Thomsen-Friedenreich antigen <=> CMP + Sialyl T antigen (R05913, EC 2.4.3.4). Catalysed by beta-galactoside alpha-2,3-sialyltransferase (sialyltransferase 4A): 128511637; beta-galactoside alpha-2,3-sialyltransferase (sialyltransferase 4B): st3gal2 (128527749).
* Sialyl T antigen <=> (Gal)1 (GalNAc)1 (Neu5Ac)2 (Ser/Thr)1. CMP-N-acetylneuraminate + Sialyl T antigen <=> CMP + G00027 (R05914, EC 2.4.3.7). Catalysed by N-acetylgalactosaminide alpha-2,6-sialyltransferase (sialyltransferase 7C): st6galnac3 (128531737); N-acetylgalactosaminide alpha-2,6-sialyltransferase (sialyltransferase 7D): st6galnac4 (128508068).
* (GalNAc)1 (GlcNAc)1 (Ser/Thr)1 <=> (Gal)1 (GalNAc)1 (GlcNAc)1 (Ser/Thr)1. UDP-D-galactose + G00031 <=> UDP + G00032 (R07628, EC 2.4.1.-). Catalysed by beta-1,4-galactosyltransferase 5: b4galt5.
* Biotin <=> Biotinyl-5'-AMP. ATP + Biotin <=> Diphosphate + Biotinyl-5'-AMP (R01074, EC 6.3.4.10, 6.3.4.11, 6.3.4.15, 6.3.4.9). Catalysed by biotin---protein ligase: hlcs (128505711).
* Biotinyl-5'-AMP <=> Holo-[carboxylase]. Biotinyl-5'-AMP + Apo-[carboxylase] <=> AMP + Holo-[carboxylase] (R05145, EC 6.3.4.10, 6.3.4.11, 6.3.4.15, 6.3.4.9). Catalysed by biotin---protein ligase: hlcs.
* HCO3- <=> CO2. HCO3- + H+ <=> CO2 + H2O (R10092, EC 4.2.1.1). Catalysed by carbonic anhydrase: ca6 (128510854), ca7 (128518268), ca14 (128519920), car15 (128530570), ca5a (128531686), ca8 (128532834), ca12 (128540595), ca9 (128545452); carbonic anhydrase 2: cahz (128513062), ca2 (128520799); carbonic anhydrase 4: 128506387, ca4c (128507556), ca4a (128512517), ca4b (128532757), 128541267, 128542989.
* Starch <=> alpha-D-Glucose. Starch + H2O <=> D-Glucose + Starch (R01790, EC 3.2.1.3). Catalysed by maltase-glucoamylase: si.
* Starch <=> Dextrin. Starch <=> Dextrin + Maltose (R02112, EC 3.2.1.1). Catalysed by alpha-amylase: amy2a (128513295).
* Maltodextrin <=> Maltose. Maltodextrin + H2O <=> Maltose (R11262, EC 3.2.1.1). Catalysed by alpha-amylase: amy2a.
* Maltose <=> D-Glucose. Maltose + H2O <=> 2 D-Glucose (R00028, EC 3.2.1.20). Catalysed by maltase-glucoamylase: si; lysosomal alpha-glucosidase: gaa2, gaa; neutral alpha-glucosidase C: ganc.
* S-Adenosyl-L-homocysteine <=> S-Adenosyl-L-methionine. S-Adenosyl-L-methionine + Glycine <=> S-Adenosyl-L-homocysteine + Sarcosine (R00367, EC 2.1.1.20). Catalysed by glycine N-methyltransferase: gnmt (128536380).
* 6-Pyruvoyltetrahydropterin <=> 6-Lactoyl-5,6,7,8-tetrahydropterin. 6-Lactoyl-5,6,7,8-tetrahydropterin + NADP+ <=> 6-Pyruvoyltetrahydropterin + NADPH + H+ (R04285, EC 1.1.1.184, 1.1.1.21). Catalysed by aldehyde reductase: akr1b1.2; carbonyl reductase 1: cbr1 (128506569), cbr1l (128507548).
* 6-Lactoyl-5,6,7,8-tetrahydropterin <=> Tetrahydrobiopterin. Tetrahydrobiopterin + NADP+ <=> 6-Lactoyl-5,6,7,8-tetrahydropterin + NADPH + H+ (R01813, EC 1.1.1.153). Catalysed by sepiapterin reductase: spra.
* Tetrahydrobiopterin <=> Dihydrobiopterin. Dihydrobiopterin + NADH + H+ <=> Tetrahydrobiopterin + NAD+ (R01793, EC 1.5.1.34). Catalysed by dihydropteridine reductase: qdprb.1 (128508857), qdpra (128531964).
* 7,8-Dihydrobiopterin <=> Sepiapterin. 7,8-Dihydrobiopterin + NADP+ <=> Sepiapterin + NADPH + H+ (R02975, EC 1.1.1.153, 1.1.1.184). Catalysed by sepiapterin reductase: spra; carbonyl reductase 1: cbr1, cbr1l.
* Tetrahydrobiopterin <=> Dihydrobiopterin. Dihydrobiopterin + NADPH + H+ <=> Tetrahydrobiopterin + NADP+ (R01794, EC 1.5.1.34). Catalysed by dihydropteridine reductase: qdprb.1, qdpra.
* Tetrahydrobiopterin <=> 4a-Hydroxytetrahydrobiopterin. L-Phenylalanine + Tetrahydrobiopterin + Oxygen <=> L-Tyrosine + 4a-Hydroxytetrahydrobiopterin (R07211, EC 1.14.16.1). Catalysed by phenylalanine-4-hydroxylase: pah.
* 4a-Hydroxytetrahydrobiopterin <=> Dihydrobiopterin. 4a-Hydroxytetrahydrobiopterin <=> Dihydrobiopterin + H2O (R04734, EC 4.2.1.96). Catalysed by 4a-hydroxytetrahydrobiopterin dehydratase: 128507435, pcbd1 (128528500).
* Tetrahydrobiopterin <=> 4a-Hydroxytetrahydrobiopterin. L-Tyrosine + Tetrahydrobiopterin + Oxygen <=> 3,4-Dihydroxy-L-phenylalanine + 4a-Hydroxytetrahydrobiopterin (R07212, EC 1.14.16.2). Catalysed by tyrosine 3-monooxygenase: th, th2.
* Tetrahydrobiopterin <=> 4a-Hydroxytetrahydrobiopterin. L-Tryptophan + Tetrahydrobiopterin + Oxygen <=> 5-Hydroxy-L-tryptophan + 4a-Hydroxytetrahydrobiopterin (R07213, EC 1.14.16.4). Catalysed by tryptophan 5-monooxygenase: tph1a, tph1b, tph2.
* Tetrahydrobiopterin <=> 6-(1'-Hydroxy-2'-oxopropyl)-tetrahydropterin. Tetrahydrobiopterin + NADP+ <=> 6-(1'-Hydroxy-2'-oxopropyl)-tetrahydropterin + NADPH + H+ (R11764, EC 1.1.1.21). Catalysed by aldehyde reductase: akr1b1.2.
* 6-(1'-Hydroxy-2'-oxopropyl)-tetrahydropterin <=> 6-Pyruvoyltetrahydropterin. 6-(1'-Hydroxy-2'-oxopropyl)-tetrahydropterin + NADP+ <=> 6-Pyruvoyltetrahydropterin + NADPH + H+ (R11763, EC 1.1.1.153). Catalysed by sepiapterin reductase: spra.
* Tetrahydrobiopterin <=> 7,8-Dihydrobiopterin. Tetrahydrobiopterin + NADP+ <=> 7,8-Dihydrobiopterin + NADPH + H+ (R11765, EC 1.5.1.3). Catalysed by dihydrofolate reductase: dhfr, zgc:153031.
* Naringenin <=> Naringenin 7-O-beta-D-glucoside. Naringenin 7-O-beta-D-glucoside + H2O <=> Naringenin + beta-D-Glucose (R13081, EC 3.2.1.21). Catalysed by beta-glucosidase: gba3.
* N-Acetylneuraminate <=> N-Acetyl-D-mannosamine. N-Acetylneuraminate <=> N-Acetyl-D-mannosamine + Pyruvate (R01811, EC 4.1.3.3). Catalysed by N-acetylneuraminate lyase: npl (128530376).
* Tyramine <=> 4-Hydroxyphenylacetaldehyde. Tyramine + H2O + Oxygen <=> 4-Hydroxyphenylacetaldehyde + Ammonia + Hydrogen peroxide (R02382, EC 1.4.3.21, 1.4.3.4). Catalysed by monoamine oxidase: si:ch211-127i16.2, maoa; primary-amine oxidase: aoc2.
* Very-long-chain acyl-CoA <=> Very-long-chain trans-2,3-dehydroacyl-CoA. Very-long-chain acyl-CoA + NADP+ <=> Very-long-chain trans-2,3-dehydroacyl-CoA + NADPH + H+ (R10828, EC 1.3.1.93). Catalysed by very-long-chain enoyl-CoA reductase: tecrb (128506792), tecrl2b (128513510), tecra (128519095), tecrl2a (128520411).
* 1,3-Diaminopropane <=> 3-Aminopropanal. 1,3-Diaminopropane + Oxygen + H2O <=> 3-Aminopropanal + Ammonia + Hydrogen peroxide (R03139, EC 1.4.3.21). Catalysed by primary-amine oxidase: aoc2.
* (S)-4-Hydroxymandelonitrile <=> Dhurrin. Dhurrin + H2O <=> (S)-4-Hydroxymandelonitrile + beta-D-Glucose (R10035, EC 3.2.1.21). Catalysed by beta-glucosidase: gba3.
* Sphinganine 1-phosphate <=> Ethanolamine phosphate. Sphinganine 1-phosphate <=> Ethanolamine phosphate + Hexadecanal (R02464, EC 4.1.2.27). Catalysed by sphinganine-1-phosphate aldolase: sgpl1.
* Ethanolamine phosphate <=> Acetaldehyde. Ethanolamine phosphate + H2O <=> Acetaldehyde + Ammonia + Orthophosphate (R00748, EC 4.2.3.2). Catalysed by ethanolamine-phosphate phospho-lyase: etnppl (128518706).
* Sphinganine <=> Dihydroceramide. Dihydroceramide + H2O <=> Fatty acid + Sphinganine (R06518, EC 3.5.1.23). Catalysed by dihydroceramidase: acer3 (128505480); acid ceramidase: asah1b, asah1a; neutral ceramidase: asah2.
* Sphinganine <=> Sphinganine 1-phosphate. Sphinganine 1-phosphate + H2O <=> Sphinganine + Orthophosphate (R06520, EC 3.1.3.4). Catalysed by phospholipid phosphatase: plpp2a, plpp3, 128518803, ppap2d, plpp1b, plpp1a; sphingosine-1-phosphate phosphatase 1: sgpp1a (128515215), sgpp1b (128528906); sphingosine-1-phosphate phosphotase 2: sgpp2 (128533642).
* Phytosphingosine <=> Phytoceramide. Phytoceramide + H2O <=> Fatty acid + Phytosphingosine (R06528, EC 3.5.1.23). Catalysed by acid ceramidase: asah1b, asah1a; neutral ceramidase: asah2.
* N-Acylsphingosine <=> Ceramide 1-phosphate. ATP + N-Acylsphingosine <=> ADP + Ceramide 1-phosphate (R01495, EC 2.7.1.138). Catalysed by ceramide kinase: zgc:158263 (128510649), cerk (128534321).
* N-Acylsphingosine <=> Sphingosine. Acyl-CoA + Sphingosine <=> CoA + N-Acylsphingosine (R01496, EC 2.3.1.291, 2.3.1.297, 2.3.1.298, 2.3.1.299). Catalysed by sphingoid base N-stearoyltransferase: cers1; sphingoid base N-palmitoyltransferase: cers5, cers6; very-long-chain ceramide synthase: cers4b, cers2a, cers2b, cers4a; very-long-chain ceramide synthase / ultra-long-chain ceramide synthase: cers3b, cers3a.
* Sphingosine <=> Psychosine. UDP-alpha-D-galactose + Sphingosine <=> UDP + Psychosine (R01928, EC 2.4.1.47). Catalysed by ceramide galactosyltransferase: ugt8.
* Sphingosine <=> Sphingosine 1-phosphate. Sphingosine 1-phosphate + H2O <=> Sphingosine + Orthophosphate (R06521, EC 3.1.3.4). Catalysed by phospholipid phosphatase: plpp2a, plpp3, 128518803, ppap2d, plpp1b, plpp1a; sphingosine-1-phosphate phosphatase 1: sgpp1a, sgpp1b; sphingosine-1-phosphate phosphotase 2: sgpp2.
* Sphingosine <=> Psychosine. Psychosine + H2O <=> D-Galactose + Sphingosine (R13179, EC 3.2.1.46). Catalysed by galactosylceramidase: galca (128515394), galcb (128536347).
* N-Acylsphingosine <=> Glucosylceramide. Glucosylceramide + H2O <=> D-Glucose + N-Acylsphingosine (R01498, EC 3.2.1.45). Catalysed by glucosylceramidase: gba1 (128520060); non-lysosomal glucosylceramidase: gba2 (128528653).
* N-Acylsphingosine <=> Sphingomyelin. Sphingomyelin + H2O <=> N-Acylsphingosine + Choline phosphate (R02541, EC 3.1.4.12). Catalysed by sphingomyelin phosphodiesterase: smpd1 (128505739); sphingomyelin phosphodiesterase 2: smpd2b (128526959); sphingomyelin phosphodiesterase 3: smpd5 (128513923), smpd3 (128531922); sphingomyelin phosphodiesterase 4: smpd4 (128507384); ectonucleotide pyrophosphatase/phosphodiesterase family member 7: zgc:153896 (128515187), 128515878, enpp7.2 (128541509).
* N-Acylsphingosine <=> Galactosylceramide. Galactosylceramide + H2O <=> D-Galactose + N-Acylsphingosine (R03617, EC 3.2.1.46). Catalysed by galactosylceramidase: galca, galcb.
* Galactosylceramide <=> GM4. Galactosylceramide + N-Acetylneuraminate <=> GM4 + H2O (R04018, EC 3.2.1.18). Catalysed by sialidase-1: 128515532, neu1 (128515670).
* Galactosylceramide <=> Sulfatide. Sulfatide + H2O <=> Galactosylceramide + Sulfate (R04856, EC 3.1.6.8). Catalysed by arylsulfatase A: arsa (128527381).
* N-Acylsphingosine <=> Ceramide 1-phosphate. Ceramide 1-phosphate + H2O <=> N-Acylsphingosine + Orthophosphate (R06522, EC 3.1.3.4). Catalysed by phospholipid phosphatase: plpp2a, plpp3, 128518803, ppap2d, plpp1b, plpp1a; sphingosine-1-phosphate phosphatase 1: sgpp1a, sgpp1b; sphingosine-1-phosphate phosphotase 2: sgpp2.
* N-Acylsphingosine <=> Sphingomyelin. N-Acylsphingosine + Phosphatidylcholine <=> Sphingomyelin + 1,2-Diacyl-sn-glycerol (R08969, EC 2.7.8.27). Catalysed by sphingomyelin synthase / ceramide phosphoethanolamine synthase / phosphatidylethanolamine phospholipase C: sgms2a (128517018), sgms1a (128536054), sgms1b (128541700).
* S-(Hydroxymethyl)glutathione <=> S-Formylglutathione. S-(Hydroxymethyl)glutathione + NAD+ <=> S-Formylglutathione + NADH + H+ (R06983, EC 1.1.1.284). Catalysed by S-(hydroxymethyl)glutathione dehydrogenase / alcohol dehydrogenase: 128531489.
* S-Formylglutathione <=> Formate. S-Formylglutathione + H2O <=> Formate + Glutathione (R00527, EC 3.1.2.12). Catalysed by S-formylglutathione hydrolase: esd (128523877).
* (GlcNAc)2 (Man)5 (Asn)1 <=> (GlcNAc)3 (Man)5 (Asn)1. UDP-N-acetyl-D-glucosamine + G00012 <=> UDP + G00013 (R05983, EC 2.4.1.101). Catalysed by alpha-1,3-mannosyl-glycoprotein beta-1,2-N-acetylglucosaminyltransferase: mgat1b (128515534), mgat1a (128532652).
* (GalNAc)2 (GlcA)1 (S)2 <=> DWA-2. G12336 + H2O <=> DWA-2 + N-Acetylgalactosamine 4-sulfate (R07825, EC 3.2.1.35). Catalysed by hyaluronoglucosaminidase: hyal2b, 128513903, hyal1, hyal2a, hyal3, 128530500, si:dkey-72l14.3, 128544361, 128544971.
* Molybdoenzyme molybdenum cofactor <=> Thio-molybdenum cofactor. Molybdoenzyme molybdenum cofactor + L-Cysteine + Reduced acceptor + H+ <=> Thio-molybdenum cofactor + L-Alanine + H2O + Acceptor (R11583, EC 2.8.1.9). Catalysed by molybdenum cofactor sulfurtransferase: mocos (128529356).
* Dopamine <=> 3,4-Dihydroxyphenylacetaldehyde. Dopamine + H2O + Oxygen <=> 3,4-Dihydroxyphenylacetaldehyde + Ammonia + Hydrogen peroxide (R04300, EC 1.4.3.21, 1.4.3.4). Catalysed by monoamine oxidase: si:ch211-127i16.2, maoa; primary-amine oxidase: aoc2.
* Dopamine <=> 3-Methoxytyramine. S-Adenosyl-L-methionine + Dopamine <=> S-Adenosyl-L-homocysteine + 3-Methoxytyramine (R04301, EC 2.1.1.6). Catalysed by catechol O-methyltransferase: 128530826.
* 3-Methoxytyramine <=> 3-Methoxy-4-hydroxyphenylacetaldehyde. 3-Methoxytyramine + H2O + Oxygen <=> 3-Methoxy-4-hydroxyphenylacetaldehyde + Hydrogen peroxide + Ammonia (R04890, EC 1.4.3.4). Catalysed by monoamine oxidase: si:ch211-127i16.2, maoa.
* 3-Methoxy-4-hydroxyphenylacetaldehyde <=> Homovanillate. 3-Methoxy-4-hydroxyphenylacetaldehyde + NAD+ + H2O <=> Homovanillate + NADH + H+ (R04888, EC 1.2.1.5). Catalysed by aldehyde dehydrogenase (NAD(P)+): aldh3b1.
* Homovanillate <=> 3,4-Dihydroxyphenylacetate. S-Adenosyl-L-methionine + 3,4-Dihydroxyphenylacetate <=> S-Adenosyl-L-homocysteine + Homovanillate (R03304, EC 2.1.1.6). Catalysed by catechol O-methyltransferase: 128530826.
* 3-Methoxy-4-hydroxyphenylacetaldehyde <=> Homovanillate. 3-Methoxy-4-hydroxyphenylacetaldehyde + NADP+ + H2O <=> Homovanillate + NADPH + H+ (R04889, EC 1.2.1.5). Catalysed by aldehyde dehydrogenase (NAD(P)+): aldh3b1.
* gamma-L-Glutamyl-L-cysteine <=> 5-Oxoproline + L-Cysteine (R02743, EC 4.3.2.9). Catalysed by gamma-glutamylcyclotransferase: ggctb (128516937), ggcta (128519360).
* 5-Oxoproline <=> L-Glutamate. ATP + 5-Oxoproline + 2 H2O <=> ADP + Orthophosphate + L-Glutamate (R00251, EC 3.5.2.9). Catalysed by 5-oxoprolinase (ATP-hydrolysing): oplah (128541198).
* Propanoate <=> Propanoyl-CoA. ATP + Propanoate + CoA <=> AMP + Diphosphate + Propanoyl-CoA (R00925, EC 6.2.1.1, 6.2.1.17). Catalysed by acetyl-CoA synthetase: acss2, acss2l, acss1; propionyl-CoA synthetase: acss3 (128534049).
* D-Tagatose 6-phosphate <=> D-Tagatose 1,6-bisphosphate. D-Tagatose 6-phosphate + ATP <=> D-Tagatose 1,6-bisphosphate + ADP (R03236, EC 2.7.1.11). Catalysed by 6-phosphofructokinase 1: pfkma, pfkpa, pfkla, pfkmb, pfklb.
* D-Tagatose 6-phosphate <=> D-Tagatose 1,6-bisphosphate. CTP + D-Tagatose 6-phosphate <=> CDP + D-Tagatose 1,6-bisphosphate (R03237, EC 2.7.1.11). Catalysed by 6-phosphofructokinase 1: pfkma, pfkpa, pfkla, pfkmb, pfklb.
* D-Tagatose 6-phosphate <=> D-Tagatose 1,6-bisphosphate. UTP + D-Tagatose 6-phosphate <=> UDP + D-Tagatose 1,6-bisphosphate (R03238, EC 2.7.1.11). Catalysed by 6-phosphofructokinase 1: pfkma, pfkpa, pfkla, pfkmb, pfklb.
* D-Tagatose 6-phosphate <=> D-Tagatose 1,6-bisphosphate. ITP + D-Tagatose 6-phosphate <=> IDP + D-Tagatose 1,6-bisphosphate (R03239, EC 2.7.1.11). Catalysed by 6-phosphofructokinase 1: pfkma, pfkpa, pfkla, pfkmb, pfklb.
* D-myo-Inositol 1,4,5-trisphosphate <=> 1D-myo-Inositol 1,4-bisphosphate. D-myo-Inositol 1,4,5-trisphosphate + H2O <=> 1D-myo-Inositol 1,4-bisphosphate + Orthophosphate (R03394, EC 3.1.3.56). Catalysed by inositol polyphosphate 5-phosphatase INPP5A: inpp5a, inpp5l; inositol polyphosphate 5-phosphatase INPP5J/K: inpp5jb, inpp5ka, inpp5ja.
* 1D-myo-Inositol 1,4-bisphosphate <=> myo-Inositol 4-phosphate. 1D-myo-Inositol 1,4-bisphosphate + H2O <=> myo-Inositol 4-phosphate + Orthophosphate (R03393, EC 3.1.3.57). Catalysed by inositol polyphosphate 1-phosphatase: inpp1.
* myo-Inositol 4-phosphate <=> myo-Inositol. myo-Inositol 4-phosphate + H2O <=> myo-Inositol + Orthophosphate (R01186, EC 3.1.3.25). Catalysed by myo-inositol-1(or 4)-monophosphatase: impa1, impa2.
* D-myo-Inositol 1,4,5-trisphosphate <=> 1D-myo-Inositol 1,3,4,5-tetrakisphosphate. 1D-myo-Inositol 1,3,4,5-tetrakisphosphate + H2O <=> D-myo-Inositol 1,4,5-trisphosphate + Orthophosphate (R03434, EC 3.1.3.62). Catalysed by multiple inositol-polyphosphate phosphatase / 2,3-bisphosphoglycerate 3-phosphatase: minpp1a, minpp1b.
* 1D-myo-Inositol 1,3,4,5-tetrakisphosphate <=> 1D-myo-Inositol 1,3,4-trisphosphate. ATP + 1D-myo-Inositol 1,3,4-trisphosphate <=> ADP + 1D-myo-Inositol 1,3,4,5-tetrakisphosphate (R03428, EC 2.7.1.159). Catalysed by inositol-1,3,4-trisphosphate 5/6-kinase / inositol-tetrakisphosphate 1-kinase: itpk1a, 128533482, itpk1b.
* D-myo-Inositol 1,4,5-trisphosphate <=> 1D-myo-Inositol 1,4,5,6-tetrakisphosphate. ATP + D-myo-Inositol 1,4,5-trisphosphate <=> ADP + 1D-myo-Inositol 1,4,5,6-tetrakisphosphate (R05800, EC 2.7.1.151). Catalysed by inositol-polyphosphate multikinase: ipmka, ipmkb.
* 1D-myo-Inositol 1,4,5,6-tetrakisphosphate <=> 1D-myo-Inositol 1,3,4,5,6-pentakisphosphate. ATP + 1D-myo-Inositol 1,4,5,6-tetrakisphosphate <=> ADP + 1D-myo-Inositol 1,3,4,5,6-pentakisphosphate (R05801, EC 2.7.1.151). Catalysed by inositol-polyphosphate multikinase: ipmka, ipmkb.
* Putrescine <=> 4-Aminobutyraldehyde. Putrescine + Oxygen + H2O <=> 4-Aminobutyraldehyde + Ammonia + Hydrogen peroxide (R01151, EC 1.4.3.22). Catalysed by diamine oxidase: aoc1.
* 4-Aminobutyraldehyde <=> 4-Aminobutanoate. 4-Aminobutyraldehyde + NADP+ + H2O <=> 4-Aminobutanoate + NADPH + H+ (R01986, EC 1.2.1.3). Catalysed by aldehyde dehydrogenase (NAD+): aldh3a2b, 128509103, aldh3a2a, 128533737, aldh16a1; aldehyde dehydrogenase family 9 member A1: aldh9a1a.1, aldh9a1b; aldehyde dehydrogenase family 7 member A1: aldh7a1.
* 4-Aminobutyraldehyde <=> 4-Aminobutanoate. 4-Aminobutyraldehyde + NAD+ + H2O <=> 4-Aminobutanoate + NADH + H+ (R02549, EC 1.2.1.3). Catalysed by aldehyde dehydrogenase (NAD+): aldh3a2b, 128509103, aldh3a2a, 128533737, aldh16a1; aldehyde dehydrogenase family 9 member A1: aldh9a1a.1, aldh9a1b; aldehyde dehydrogenase family 7 member A1: aldh7a1.
* N-Methylputrescine <=> 1-Methylpyrrolinium. N-Methylputrescine + Oxygen + H+ <=> 1-Methylpyrrolinium + Hydrogen peroxide + Ammonia (R04027, EC 1.4.3.21). Catalysed by primary-amine oxidase: aoc2.
* Putrescine <=> N-Acetylputrescine. Acetyl-CoA + Putrescine <=> CoA + N-Acetylputrescine (R01154, EC 2.3.1.57). Catalysed by diamine N-acetyltransferase: 128511984, sat2b (128512301), sat1a.2 (128512671), sat2a.1 (128531715).
* Spermidine <=> Spermine. S-Adenosylmethioninamine + Spermidine <=> 5'-Methylthioadenosine + Spermine (R02869, EC 2.5.1.22). Catalysed by spermine synthase: sms (128507177).
* 5-Hydroxy-L-tryptophan <=> 5-Hydroxy-N-formylkynurenine. 5-Hydroxy-L-tryptophan + Oxygen <=> 5-Hydroxy-N-formylkynurenine (R02702, EC 1.13.11.52). Catalysed by indoleamine 2,3-dioxygenase: ido1.
* 5-Hydroxy-N-formylkynurenine <=> 5-Hydroxykynurenine. 5-Hydroxy-N-formylkynurenine + H2O <=> 5-Hydroxykynurenine + Formate (R04911, EC 3.5.1.9). Catalysed by arylformamidase: afmid.
* L-Noradrenaline <=> 3,4-Dihydroxymandelaldehyde. L-Noradrenaline + H2O + Oxygen <=> 3,4-Dihydroxymandelaldehyde + Ammonia + Hydrogen peroxide (R02532, EC 1.4.3.4). Catalysed by monoamine oxidase: si:ch211-127i16.2, maoa.
* 3,4-Dihydroxymandelaldehyde <=> L-Adrenaline. L-Adrenaline + H2O + Oxygen <=> 3,4-Dihydroxymandelaldehyde + Methylamine + Hydrogen peroxide (R02919, EC 1.4.3.4). Catalysed by monoamine oxidase: si:ch211-127i16.2, maoa.
* L-Adrenaline <=> L-Metanephrine. S-Adenosyl-L-methionine + L-Adrenaline <=> S-Adenosyl-L-homocysteine + L-Metanephrine (R02920, EC 2.1.1.6). Catalysed by catechol O-methyltransferase: 128530826.
* L-Metanephrine <=> 3-Methoxy-4-hydroxyphenylglycolaldehyde. L-Metanephrine + H2O + Oxygen <=> 3-Methoxy-4-hydroxyphenylglycolaldehyde + Hydrogen peroxide + Methylamine (R04894, EC 1.4.3.4). Catalysed by monoamine oxidase: si:ch211-127i16.2, maoa.
* 3-Methoxy-4-hydroxyphenylglycolaldehyde <=> 3-Methoxy-4-hydroxymandelate. 3-Methoxy-4-hydroxyphenylglycolaldehyde + NAD+ + H2O <=> 3-Methoxy-4-hydroxymandelate + NADH + H+ (R04891, EC 1.2.1.5). Catalysed by aldehyde dehydrogenase (NAD(P)+): aldh3b1.
* 3-Methoxy-4-hydroxyphenylglycolaldehyde <=> 3-Methoxy-4-hydroxymandelate. 3-Methoxy-4-hydroxyphenylglycolaldehyde + NADP+ + H2O <=> 3-Methoxy-4-hydroxymandelate + NADPH + H+ (R04892, EC 1.2.1.5). Catalysed by aldehyde dehydrogenase (NAD(P)+): aldh3b1.
* 3,4-Dihydroxymandelaldehyde <=> 3,4-Dihydroxyphenylethyleneglycol. 3,4-Dihydroxyphenylethyleneglycol + NAD+ <=> 3,4-Dihydroxymandelaldehyde + NADH + H+ (R04880, EC 1.1.1.1). Catalysed by S-(hydroxymethyl)glutathione dehydrogenase / alcohol dehydrogenase: 128531489.
* 3,4-Dihydroxyphenylethyleneglycol <=> 3-Methoxy-4-hydroxyphenylethyleneglycol. S-Adenosyl-L-methionine + 3,4-Dihydroxyphenylethyleneglycol <=> S-Adenosyl-L-homocysteine + 3-Methoxy-4-hydroxyphenylethyleneglycol (R04881, EC 2.1.1.6). Catalysed by catechol O-methyltransferase: 128530826.
* 3,4-Dihydroxymandelaldehyde <=> 3,4-Dihydroxymandelate. 3,4-Dihydroxymandelaldehyde + NAD+ + H2O <=> 3,4-Dihydroxymandelate + NADH + H+ (R04882, EC 1.2.1.5). Catalysed by aldehyde dehydrogenase (NAD(P)+): aldh3b1.
* 3,4-Dihydroxymandelate <=> 3-Methoxy-4-hydroxymandelate. S-Adenosyl-L-methionine + 3,4-Dihydroxymandelate <=> S-Adenosyl-L-homocysteine + 3-Methoxy-4-hydroxymandelate (R04887, EC 2.1.1.6). Catalysed by catechol O-methyltransferase: 128530826.

The pathway described above: Metabolic pathways - Clarias gariepinus (North African catfish)
KEGG pathway cgar01100
